Fatty acid biosynthesis in an organism or community that the file does not name
Subsystem of Peptostreptococcaceae_MAG_01_testmultiplegenomes (TheMEMOLab/SalmonMicrobialGenomeAtlas_SMGA), a genome-scale metabolic model of an organism or community that the file does not name. It holds 23 reactions and 6 genes.
The model file names no subsystems; reactions are grouped by the subsystem or pathway that their identifiers have in BiGG, VMH, KEGG or MetaCyc, so a group may be only a fragment of its pathway.

- ATP + Acetyl-CoA + Bicarbonate -> H+ + ADP + Phosphate + Malonyl CoA in the cytosol. Acetyl CoA carbon dioxide ligase ADP forming (EC 6.4.1.2), encoded by Peptostreptococcaceae_MAG_01__testmultiplegenomes.RAST.CDS.11 or Peptostreptococcaceae_MAG_01__testmultiplegenomes.RAST.CDS.12.
- H+ + Malonyl CoA + ACP <-> Coenzyme A + Malonyl-[acyl-carrier protein] in the cytosol. Malonyl CoA acyl carrier protein S malonyltransferase (EC 2.3.1.39, 2.3.1.85, 2.3.1.86), encoded by Peptostreptococcaceae_MAG_01__testmultiplegenomes.RAST.CDS.1376.
- Octanoyl-ACP (n-C8:0ACP) + Malonyl-[acyl-carrier protein] -> CO2 + ACP + 3 Oxodecanoyl acyl carrier protein in the cytosol. Octanoyl acyl carrier protein malonyl acyl carrier protein C acyltransferase decarboxylating (EC 2.3.1.179, 2.3.1.180, 2.3.1.41), encoded by Peptostreptococcaceae_MAG_01__testmultiplegenomes.RAST.CDS.165.
- H+ + Coenzyme A + Palmitoyl-ACP (n-C16:0ACP) <-> ACP + Palmitoyl-CoA (n-C16:0CoA) in the cytosol. Acyl carrier protein acetyltransferase, encoded by Peptostreptococcaceae_MAG_01__testmultiplegenomes.RAST.CDS.1376.
- Myristoyl-ACP (n-C14:0ACP) + Malonyl-[acyl-carrier protein] -> CO2 + ACP + 3 Oxohexadecanoyl acp in the cytosol. Tetradecanoyl acyl carrier protein malonyl acyl carrier protein C acyltransferase decarboxylating (EC 2.3.1.179, 2.3.1.180, 2.3.1.41), encoded by Peptostreptococcaceae_MAG_01__testmultiplegenomes.RAST.CDS.165.
- Dodecanoyl-ACP (n-C12:0ACP) + Malonyl-[acyl-carrier protein] -> CO2 + 3 Oxotetradecanoyl acyl carrier protein + ACP in the cytosol. dodecanoyl acyl carrier protein malonyl acyl carrier protein C acyltransferase decarboxylating (EC 2.3.1.179, 2.3.1.180, 2.3.1.41), encoded by Peptostreptococcaceae_MAG_01__testmultiplegenomes.RAST.CDS.165.
- Nicotinamide adenine dinucleotide phosphate - reduced + 3 Oxotetradecanoyl acyl carrier protein -> Nicotinamide adenine dinucleotide phosphate + (R)-3-Hydroxytetradecanoyl-[acyl-carrier protein] in the cytosol. 3R 3 Hydroxytetradecanoyl acyl carrier protein NADP plus oxidoreductase (EC 1.1.1.100, 2.3.1.85, 2.3.1.86), encoded by unknown gene.
- Butyryl-ACP (n-C4:0ACP) + Malonyl-[acyl-carrier protein] -> CO2 + ACP + 3 Oxohexanoyl acyl carrier protein in the cytosol. butyryl acyl carrier protein malonyl acyl carrier protein C acyltransferase decarboxylating (EC 2.3.1.179, 2.3.1.180, 2.3.1.41), encoded by Peptostreptococcaceae_MAG_01__testmultiplegenomes.RAST.CDS.165.
- Malonyl-[acyl-carrier protein] + Acetyl-ACP -> CO2 + ACP + Acetoacetyl-ACP in the cytosol. Acyl acyl carrier protein malonyl acyl carrier protein C acyltransferase decarboxylating (EC 2.3.1.179, 2.3.1.180, 2.3.1.41), encoded by Peptostreptococcaceae_MAG_01__testmultiplegenomes.RAST.CDS.165.
- Decanoyl-ACP (n-C10:0ACP) + Malonyl-[acyl-carrier protein] -> CO2 + ACP + 3 Oxododecanoyl acyl carrier protein in the cytosol. Decanoyl acyl carrier protein malonyl acyl carrier protein C acyltransferase decarboxylating (EC 2.3.1.179, 2.3.1.180, 2.3.1.41), encoded by Peptostreptococcaceae_MAG_01__testmultiplegenomes.RAST.CDS.165.
- H+ + Hexanoyl-ACP (n-C6:0ACP) + Malonyl-[acyl-carrier protein] -> CO2 + ACP + 3 Oxooctanoyl acyl carrier protein in the cytosol. hexanoyl acyl carrier protein malonyl acyl carrier protein C acyltransferase decarboxylating (EC 2.3.1.179, 2.3.1.180, 2.3.1.41), encoded by Peptostreptococcaceae_MAG_01__testmultiplegenomes.RAST.CDS.165.
- 2 H+ + Nicotinamide adenine dinucleotide - reduced + Trans-Tetradec-2-enoyl-[acyl-carrier protein] -> Nicotinamide adenine dinucleotide + Myristoyl-ACP (n-C14:0ACP) in the cytosol. Tetradecanoyl acyl carrier protein malonyl CoA C acyltransferasedecarboxylating oxoacyl and enoyl reducing (EC 1.3.1.9, 2.3.1.86), encoded by Peptostreptococcaceae_MAG_01__testmultiplegenomes.RAST.CDS.1377.
- 2 H+ + Nicotinamide adenine dinucleotide - reduced + Trans Dec 2 enoyl acyl carrier protein -> Nicotinamide adenine dinucleotide + Decanoyl-ACP (n-C10:0ACP) in the cytosol. Decanoyl acyl carrier protein malonyl CoA C acyltransferasedecarboxylating oxoacyl and enoyl reducing (EC 1.3.1.9, 2.3.1.86), encoded by Peptostreptococcaceae_MAG_01__testmultiplegenomes.RAST.CDS.1377.
- 3R 3 Hydroxybutanoyl acyl carrier protein <-> H2O + But-2-enoyl-[acyl-carrier protein] in the cytosol. 3R 3 Hydroxybutanoyl acyl carrier protein hydro lyase (EC 4.2.1.58), encoded by Peptostreptococcaceae_MAG_01__testmultiplegenomes.RAST.CDS.164.
- 2 H+ + Nicotinamide adenine dinucleotide - reduced + But-2-enoyl-[acyl-carrier protein] -> Nicotinamide adenine dinucleotide + Butyryl-ACP (n-C4:0ACP) in the cytosol. Butyryl acyl carrier protein malonyl CoA C acyltransferasedecarboxylating oxoacyl and enoyl reducing (EC 1.3.1.9, 2.3.1.86), encoded by Peptostreptococcaceae_MAG_01__testmultiplegenomes.RAST.CDS.1377.
- 3 Hydroxyhexanoyl acp <-> H2O + Trans Hex 2 enoyl acp in the cytosol. 3R 3 Hydroxybutanoyl acyl carrier protein hydro lyase (EC 2.3.1.85, 2.3.1.86, 4.2.1.58), encoded by Peptostreptococcaceae_MAG_01__testmultiplegenomes.RAST.CDS.164.
- H+ + Nicotinamide adenine dinucleotide - reduced + Trans Hex 2 enoyl acp -> Nicotinamide adenine dinucleotide + Hexanoyl-ACP (n-C6:0ACP) in the cytosol. Hexanoyl acyl carrier protein malonyl CoA C acyltransferasedecarboxylating oxoacyl and enoyl reducing (EC 1.3.1.9, 2.3.1.86), encoded by Peptostreptococcaceae_MAG_01__testmultiplegenomes.RAST.CDS.1377.
- 3 Hydroxydodecanoyl acyl carrier protein <-> H2O + Trans Dodec 2 enoyl acyl carrier protein in the cytosol. 3R 3 Hydroxybutanoyl acyl carrier protein hydro lyase (EC 2.3.1.85, 2.3.1.86, 4.2.1.58), encoded by Peptostreptococcaceae_MAG_01__testmultiplegenomes.RAST.CDS.164.
- 2 H+ + Nicotinamide adenine dinucleotide - reduced + Trans Dodec 2 enoyl acyl carrier protein -> Nicotinamide adenine dinucleotide + Dodecanoyl-ACP (n-C12:0ACP) in the cytosol. Dodecanoyl acyl carrier protein malonyl CoA C acyltransferasedecarboxylating oxoacyl and enoyl reducing (EC 1.3.1.9, 2.3.1.86), encoded by Peptostreptococcaceae_MAG_01__testmultiplegenomes.RAST.CDS.1377.
- 3R 3 Hydroxypalmitoyl acyl carrier protein <-> H2O + Trans-Hexadec-2-enoyl-[acyl-carrier protein] in the cytosol. 3R 3 Hydroxypalmitoyl acyl carrier protein hydro lyase (EC 2.3.1.85, 2.3.1.86, 4.2.1.61), encoded by Peptostreptococcaceae_MAG_01__testmultiplegenomes.RAST.CDS.164.
- H+ + Nicotinamide adenine dinucleotide - reduced + Trans-Hexadec-2-enoyl-[acyl-carrier protein] -> Nicotinamide adenine dinucleotide + Palmitoyl-ACP (n-C16:0ACP) in the cytosol. Hexadecanoyl acyl carrier protein malonyl CoA C acyltransferasedecarboxylating oxoacyl and enoyl reducing (EC 1.3.1.9, 2.3.1.86), encoded by Peptostreptococcaceae_MAG_01__testmultiplegenomes.RAST.CDS.1377.
- 3 Hydroxyoctanoyl acyl carrier protein <-> H2O + Trans Oct 2 enoyl acp in the cytosol. 3R 3 Hydroxybutanoyl acyl carrier protein hydro lyase (EC 2.3.1.85, 2.3.1.86, 4.2.1.58), encoded by Peptostreptococcaceae_MAG_01__testmultiplegenomes.RAST.CDS.164.
- H+ + Nicotinamide adenine dinucleotide - reduced + Trans Oct 2 enoyl acp -> Nicotinamide adenine dinucleotide + Octanoyl-ACP (n-C8:0ACP) in the cytosol. Octanoyl acyl carrier protein malonyl CoA C acyltransferasedecarboxylating oxoacyl and enoyl reducing (EC 1.3.1.9, 2.3.1.86), encoded by Peptostreptococcaceae_MAG_01__testmultiplegenomes.RAST.CDS.1377.